Organism: Shewanella denitrificans (strain OS217 / ATCC BAA-1090 / DSM 15013)
Category: Metabolite Pathway / Metabolic
Propagated by homology from SMP0631236

Description
Phospholipids are membrane components in E. coli. The major phospholipids of E. coli are phosphatidylethanolamine, phosphatidylglycerol, and cardiolipin. All phospholipids contain sn-glycerol-3-phosphate esterified with fatty acids at the sn-1 and sn-2 positions. The reaction starts from a glycerone phosphate (dihydroxyacetone phosphate) produced in glycolysis. The glycerone phosphate is transformed into an sn-glycerol 3-phosphate (glycerol 3 phosphate) by NADPH-driven glycerol-3-phosphate dehydrogenase. sn-Glycerol 3-phosphate is transformed to a 1-acyl-sn-glycerol 3-phosphate (lysophosphatidic acid). This can be achieved by an sn-glycerol-3-phosphate acyltransferase that interacts either with a long-chain acyl-CoA or with an acyl-[acp]. The 1-acyl-sn-glycerol 3-phosphate is transformed into a 1,2-diacyl-sn-glycerol 3-phosphate (phosphatidic acid) through a 1-acylglycerol-3-phosphate O-acyltransferase. This compound is then converted into a CPD-diacylglycerol through a CTP phosphatidate cytididyltransferase. CPD-diacylglycerol can be transformed either into an L-1-phosphatidylserine or an L-1-phosphatidylglycerol-phosphate through a phosphatidylserine synthase or a phosphatidylglycerophosphate synthase, respectively. The L-1-phosphatidylserine transforms into L-1-phosphatidylethanolamine through a phosphatidylserine decarboxylase. On the other hand, L-1-phosphatidylglycerol-phosphate gets transformed into an L-1-phosphatidyl-glycerol through a phosphatidylglycerophosphatase. These 2 products combine to produce a cardiolipin and an ethanolamine. The L-1 phosphatidyl-glycerol can also interact with cardiolipin synthase resulting in a glycerol and a cardiolipin.

Pathway: Cardiolipin Biosynthesis CL(14:0(3-OH)/10:0/14:0(3-OH)/10:0) (SMP0676774)